Starch and sucrose metabolism in Sulfolobus solfataricus (strain 98/2)
Subsystem of Path2Models BMID000000142834, a genome-scale metabolic model of Sulfolobus solfataricus (strain 98/2). It holds 9 reactions and 9 genes.
The model assigns no subsystems; reactions are grouped by the KEGG pathway of their KEGG reaction, so a group may be only a fragment of its pathway. Arrows are two-way because the pipeline did not curate directions.

1. alpha-D-Glucose 6-phosphate ketol-isomerase, EC 5.3.1.9
   beta-D-fructofuranose 6-phosphate(2-) <=> alpha-D-glucose 6-phosphate(2-)  (intracellular)
   Genes: Ssol_0098

2. alpha-D-Glucose 1-phosphate 1,6-phosphomutase, EC 5.4.2.10, 5.4.2.2, 5.4.2.5, 5.4.2.6, 5.4.2.8
   alpha-D-glucose 6-phosphate(2-) <=> alpha-D-glucose 1-phosphate(2-)  (intracellular)
   Genes: Ssol_1188

3. 1,4-alpha-D-Glucan:orthophosphate alpha-D-glucosyltransferase, EC 2.4.1.1
   linear maltodextrin + alpha-D-glucose 1-phosphate(2-) <=> starch + phosphate  (intracellular)
   Genes: Ssol_0344

4. R09995
   alpha,alpha-trehalose <=> starch  (intracellular)
   Genes: Ssol_2805 or Ssol_2806 or Ssol_2807

5. sucrose alpha-glucohydrolase, EC 3.2.1.20, 3.2.1.21, 3.2.1.22, 3.2.1.26, 3.2.1.48
   sucrose + H2O <=> beta-D-fructofuranose + alpha-D-glucose  (intracellular)
   Genes: Ssol_0793

6. maltose glucohydrolase, EC 3.2.1.20
   maltose + H2O <=> 2 alpha-D-glucose  (intracellular)
   Genes: Ssol_0793

7. ADP-glucose: D-glucose 1-alpha-D-glucosyltransferase, EC 2.4.1.245
   H(+) + alpha,alpha-trehalose + ADP <=> D-glucopyranose + ADP-D-glucose  (intracellular)
   Genes: Ssol_0419

8. ADP-glucose:1,4-alpha-D-glucan 4-alpha-D-glucosyltransferase, EC 2.4.1.21
   linear maltodextrin + ADP <=> ADP-D-glucose + linear maltodextrin  (intracellular)
   Genes: Ssol_1965

9. 1,4-alpha-D-Glucan:1,4-alpha-D-glucan 4-alpha-D-glycosyltransferase, EC 2.4.1.25
   maltose <=> D-glucopyranose + linear maltodextrin  (intracellular)
   Genes: Ssol_0793

Genes: Ssol_0098, Ssol_1188, Ssol_0793, Ssol_0344, Ssol_1965, Ssol_2805, Ssol_2806, Ssol_2807, Ssol_0419